SRR9220660.asm1 (Gibbons-Lab/2021_microbiome_course_data): Transport, Inner Membrane (part 3 of 3)
Organism: an organism or community that the file does not name
402 reactions and 326 genes.
The model file names no subsystems; reactions are grouped by the subsystem or pathway that their identifiers have in BiGG, VMH, KEGG or MetaCyc, so a group may be only a fragment of its pathway.

266. Propanal transport via channel (periplasm) (PPALtpp)
   Propanal [cytosol] <-> Propanal [periplasm]
   MetaNetX MNXR103071

267. H+/Propionate symporter (periplasm) (PPAt2pp)
   H+ [periplasm] + Propionate (n-C3:0) [periplasm] -> H+ [cytosol] + Propionate (n-C3:0) [cytosol]
   Genes: k141_949_92
   MetaNetX MNXR103092

268. Na+/Propionate symporter (periplasm) (PPAt4pp)
   Sodium [periplasm] + Propionate (n-C3:0) [periplasm] -> Sodium [cytosol] + Propionate (n-C3:0) [cytosol]
   Genes: k141_152_60 or k141_949_92
   MetaNetX MNXR103093

269. 3-phenylpropionate transport via proton symport, reversible (periplasm) (PPPNt2rpp)
   H+ [periplasm] + Phenylpropanoate [periplasm] -> H+ [cytosol] + Phenylpropanoate [cytosol]
   Genes: k141_10_89
   MetaNetX MNXR103135

270. L-Prolinylglycine (Pro-Gly) transport via ABC system (periplasm) (PROGLYabcpp)
   ATP [cytosol] + H2O [cytosol] + L-Prolinylglycine [periplasm] -> ADP [cytosol] + H+ [cytosol] + Phosphate [cytosol] + L-Prolinylglycine [cytosol]
   Genes: k141_116_24 and k141_116_25 and k141_116_26 and k141_116_27 and k141_116_28
   MetaNetX MNXR103190

271. L-proline transport via ABC system (periplasm) (PROabcpp)
   ATP [cytosol] + H2O [cytosol] + L-Proline [periplasm] -> ADP [cytosol] + H+ [cytosol] + Phosphate [cytosol] + L-Proline [cytosol]
   Genes: k141_463_319 or (k141_689_120 and k141_689_121) or (k141_463_317 and k141_463_318 and k141_463_319) or (k141_250_100 and k141_250_98 and k141_250_99 and k141_391_181) or (k141_670_246 and k141_670_247 and k141_670_248 and k141_670_249)
   Rhea 29815, 29816; MetaNetX MNXR103210

272. L-proline reversible transport via proton symport (periplasm) (PROt2rpp)
   H+ [periplasm] + L-Proline [periplasm] -> H+ [cytosol] + L-Proline [cytosol]
   Genes: k141_391_112 or k141_949_53
   Rhea 28963, 28964; MetaNetX MNXR103211

273. Na+/Proline-L symporter (periplasm) (PROt4pp)
   Sodium [periplasm] + L-Proline [periplasm] -> Sodium [cytosol] + L-Proline [cytosol]
   Genes: k141_152_60
   Rhea 28967, 28968; MetaNetX MNXR103197

274. Pseudouridine transport via permease (PSURItpp)
   Pseudouridine [periplasm] -> Pseudouridine [cytosol]
   Genes: k141_689_86

275. Putrescine transport via ABC system (periplasm) (PTRCabcpp), EC 3.6.3.31
   ATP [cytosol] + H2O [cytosol] + Putrescine [periplasm] -> ADP [cytosol] + H+ [cytosol] + Phosphate [cytosol] + Putrescine [cytosol]
   Genes: k141_273_37 or (k141_105_3 and k141_610_57) or (k141_273_36 and k141_273_37) or (k141_273_36 and k141_273_37 and k141_273_39) or (k141_105_2 and k141_105_3 and k141_365_28 and k141_365_29) or (k141_273_36 and k141_273_37 and k141_273_38 and k141_273_39) or (k141_610_55 and k141_610_56 and k141_610_57 and k141_610_58)
   Rhea 29995, 29996; MetaNetX MNXR103338

276. Putrescine/ornithine antiporter (periplasm) (PTRCORNt7pp)
   Ornithine [cytosol] + Putrescine [periplasm] <-> Ornithine [periplasm] + Putrescine [cytosol]
   Genes: k141_949_48
   Rhea 28827, 28828; MetaNetX MNXR103336

277. Arginine/ornithine antiporter (periplasm) (ARGORNt7pp)
   L-Arginine [periplasm] + Ornithine [cytosol] <-> L-Arginine [cytosol] + Ornithine [periplasm]
   Genes: k141_74_8
   Rhea 34991, 34992; MetaNetX MNXR95946

278. Arginine/agmatine antiport (periplasm) (ARGAGMt7pp)
   Agmatine [cytosol] + L-Arginine [periplasm] <-> Agmatine [periplasm] + L-Arginine [cytosol]
   Genes: k141_949_48
   Rhea 29651, 29652; MetaNetX MNXR95938

279. L-arginine transport out via proton antiport (cytoplasm to periplasm) (ARGt3pp)
   L-Arginine [cytosol] + H+ [periplasm] -> L-Arginine [periplasm] + H+ [cytosol]
   Genes: k141_463_61
   MetaNetX MNXR95954

280. L-arginine transport via ABC system (periplasm) (ARGabcpp), EC 3.6.3.21
   L-Arginine [periplasm] + ATP [cytosol] + H2O [cytosol] -> ADP [cytosol] + L-Arginine [cytosol] + H+ [cytosol] + Phosphate [cytosol]
   Genes: (k141_670_249 and k141_703_304) or (k141_700_167 and k141_700_168 and k141_700_169) or (k141_610_65 and k141_610_66 and k141_610_67 and k141_610_68) or (k141_670_246 and k141_670_247 and k141_670_248 and k141_670_249) or (k141_700_165 and k141_700_167 and k141_700_168 and k141_700_169) or (k141_610_64 and k141_610_65 and k141_610_66 and k141_610_67 and k141_610_68)
   Rhea 29879, 29880; MetaNetX MNXR95952

281. L lysine transport in via proton symport  periplasm (ARGt2pp)
   L-Arginine [periplasm] + H+ [periplasm] -> L-Arginine [cytosol] + H+ [cytosol]
   Genes: k141_689_94

282. Ornithine transport via ABC system (periplasm) (ORNabcpp), EC 3.6.3.21
   ATP [cytosol] + H2O [cytosol] + Ornithine [periplasm] -> ADP [cytosol] + H+ [cytosol] + Ornithine [cytosol] + Phosphate [cytosol]
   Genes: (k141_700_167 and k141_700_168 and k141_700_169) or (k141_610_64 and k141_700_167 and k141_700_168 and k141_700_169) or (k141_700_165 and k141_700_167 and k141_700_168 and k141_700_169)
   Rhea 29883, 29884; MetaNetX MNXR102222

283. Putrescine transport in via proton symport (PTRCt2pp)
   H+ [periplasm] + Putrescine [periplasm] -> H+ [cytosol] + Putrescine [cytosol]
   Genes: k141_407_17 or k141_93_49 or k141_949_48
   Rhea 28891, 28892; MetaNetX MNXR103340

284. Pyridoxamine import (PYDAMtpp)
   Pyridoxamine [periplasm] -> Pyridoxamine [cytosol]
   Rhea 28466, 28467; MetaNetX MNXR103358

285. Pyridoxine import (PYDXNtpp)
   Pyridoxine [periplasm] -> Pyridoxine [cytosol]
   Rhea 28470, 28471; MetaNetX MNXR103364

286. Pyridoxal import (PYDXtpp)
   Pyridoxal [periplasm] -> Pyridoxal [cytosol]
   Rhea 28462, 28463; MetaNetX MNXR103370

287. Pyruvate reversible transport via proton symport (periplasm) (PYRt2rpp)
   H+ [periplasm] + Pyruvate [periplasm] -> H+ [cytosol] + Pyruvate [cytosol]
   Genes: k141_949_92
   MetaNetX MNXR103385

288. Pyruvate transport via sodium symport (PYRt4pp)
   Sodium [periplasm] + Pyruvate [periplasm] -> Sodium [cytosol] + Pyruvate [cytosol]
   Genes: k141_949_92
   MetaNetX MNXR103387

289. P methyltoluene passive diffusion (P_XYLtpp)
   P-methyltoluene [periplasm] -> P-methyltoluene [cytosol]
   MetaNetX MNXR103388

290. Quinateproton symport transport (QUINtpp)
   H+ [periplasm] + Quinate [periplasm] -> H+ [cytosol] + Quinate [cytosol]
   Genes: k141_703_376
   MetaNetX MNXR103399

291. D-ribose transport via ABC system (periplasm) (RIBabcpp), EC 3.6.3.17
   ATP [cytosol] + H2O [cytosol] + D-Ribose [periplasm] -> ADP [cytosol] + H+ [cytosol] + Phosphate [cytosol] + D-Ribose [cytosol]
   Genes: k141_689_101 or (k141_10_100 and k141_518_85 and k141_518_86) or (k141_170_21 and k141_170_22 and k141_170_23) or (k141_170_21 and k141_170_23 and k141_170_24) or (k141_518_83 and k141_518_84 and k141_518_85) or (k141_518_85 and k141_518_86 and k141_689_101) or (k141_170_21 and k141_170_22 and k141_170_23 and k141_170_24) or (k141_518_83 and k141_518_84 and k141_518_85 and k141_518_86)
   Rhea 29903, 29904; MetaNetX MNXR104034

292. L-rhamnose transport via proton symport (periplasm) (RMNtpp)
   H+ [periplasm] + L-Rhamnose [periplasm] -> H+ [cytosol] + L-Rhamnose [cytosol]
   Genes: k141_777_36
   Rhea 29947, 29948; MetaNetX MNXR104041

293. Salmochelin S4 transport via ABC system periplasm (SALCHS4abcpp)
   ATP [cytosol] + H2O [cytosol] + Salmochelin-S4 [cytosol] -> ADP [cytosol] + H+ [cytosol] + Phosphate [cytosol] + Salmochelin-S4 [periplasm]
   Genes: k141_391_64 or k141_580_37
   MetaNetX MNXR104260

294. Shikimate transport in via proton symport (periplasm) (SKMt2pp)
   H+ [periplasm] + Shikimate [periplasm] -> H+ [cytosol] + Shikimate [cytosol]
   Genes: k141_463_7 or k141_703_376
   Rhea 28971, 28972; MetaNetX MNXR104393

295. Sulfite transport via ABC system (periplasm) (SO3abcpp)
   ATP [cytosol] + H2O [cytosol] + Sulfite [periplasm] -> ADP [cytosol] + H+ [cytosol] + Phosphate [cytosol] + Sulfite [cytosol]
   Genes: k141_700_76 and k141_700_77 and k141_700_78 and k141_777_84
   MetaNetX MNXR104458

296. Sulfate transport via sodium symport (SO4t4pp_1)
   Sodium [periplasm] + Sulfate [periplasm] -> Sodium [cytosol] + Sulfate [cytosol]
   Genes: k141_700_183

297. Sulfoacetate transport via ABC system (periplasm) (SULFACabcpp)
   ATP [cytosol] + H2O [cytosol] + Sulfoacetate [periplasm] -> ADP [cytosol] + H+ [cytosol] + Phosphate [cytosol] + Sulfoacetate [cytosol]
   Genes: k141_152_124 or k141_391_144 or (k141_152_124 and k141_152_127) or (k141_391_143 and k141_391_144) or (k141_152_124 and k141_152_126 and k141_152_127) or (k141_391_143 and k141_391_144 and k141_391_145)
   MetaNetX MNXR104645

298. D-tartrate transport via proton symport (3 H) (periplasm) (TARTt2_3pp)
   3 H+ [periplasm] + D-tartrate [periplasm] -> 3 H+ [cytosol] + D-tartrate [cytosol]
   Genes: k141_949_40
   MetaNetX MNXR104725

299. Taurine transport via ABC system (periplasm) (TAURabcpp), EC 3.6.3.36
   ATP [cytosol] + H2O [cytosol] + Taurine [periplasm] -> ADP [cytosol] + H+ [cytosol] + Phosphate [cytosol] + Taurine [cytosol]
   Genes: k141_391_144 or (k141_391_143 and k141_391_144) or (k141_152_124 and k141_152_126 and k141_152_127) or (k141_391_143 and k141_391_144 and k141_391_145)
   Rhea 14613, 14614; MetaNetX MNXR104732

300. Thiocyanate transport via diffusion  periplasm to periplasm (TCYNTtpp)
   Thiocyanate [periplasm] <-> Thiocyanate [cytosol]
   Genes: none (spontaneous)

301. Thymidine transport in via proton symport (periplasm) (THMDt2pp)
   H+ [periplasm] + Thymidine [periplasm] -> H+ [cytosol] + Thymidine [cytosol]
   Genes: k141_463_11 or k141_700_97
   Rhea 29955, 29956; MetaNetX MNXR104818

302. Thiamine transport via ABC system (periplasm) (THMabcpp)
   ATP [cytosol] + H2O [cytosol] + Thiamin [periplasm] -> ADP [cytosol] + H+ [cytosol] + Phosphate [cytosol] + Thiamin [cytosol]
   Genes: k141_761_216 and k141_761_217 and k141_761_218
   MetaNetX MNXR138862

303. Thymine transport out via proton antiport  periplasm (THYMt4pp)
   H+ [periplasm] + Thymine [periplasm] -> H+ [cytosol] + Thymine [cytosol]
   Genes: k141_391_2

304. Trinitrotoluene transport via diffusion  periplasm to cytosol  irreversible (TNTtpp)
   2 4 6 Trinitrotoluene [periplasm] -> 2 4 6 Trinitrotoluene [cytosol]

305. Tetracycline transport (TTRCYCt2pp)
   H+ [periplasm] + Tetracycline [periplasm] -> H+ [cytosol] + Tetracycline [cytosol]

306. Uric acid transporter (URATEtpp)
   H+ [periplasm] + Urate [periplasm] -> H+ [cytosol] + Urate [cytosol]
   Genes: k141_463_98

307. Uracil transport in via proton symport (periplasm) (URAt2pp)
   H+ [periplasm] + Uracil [periplasm] -> H+ [cytosol] + Uracil [cytosol]
   Genes: k141_152_70 or k141_463_98 or k141_658_4 or k141_700_11
   Rhea 29239, 29240; MetaNetX MNXR105148

308. Urea transport via facilitate diffusion (periplasm) (UREAtpp)
   Urea [periplasm] <-> Urea [cytosol]
   Genes: k141_777_94
   Rhea 32799, 32800; MetaNetX MNXR105156

309. Uridine transport in via proton symport (periplasm) (URIt2pp)
   H+ [periplasm] + Uridine [periplasm] -> H+ [cytosol] + Uridine [cytosol]
   Genes: k141_463_11 or k141_700_97
   Rhea 29951, 29952; MetaNetX MNXR105166

310. Xanthine transport in via proton symport (periplasm) (XANt2pp)
   H+ [periplasm] + Xanthine [periplasm] -> H+ [cytosol] + Xanthine [cytosol]
   Genes: k141_463_103 or k141_463_98 or k141_658_4 or k141_700_11
   Rhea 29663, 29664; MetaNetX MNXR105227

311. Xanthosine transport via proton symport (periplasm) (XTSNt2rpp)
   H+ [periplasm] + Xanthosine [periplasm] -> H+ [cytosol] + Xanthosine [cytosol]
   Genes: k141_463_11
   Rhea 28939, 28940; MetaNetX MNXR105246

312. L-xylulose transport in via proton symport (periplasm) (XYLUt2pp)
   H+ [periplasm] + L-Xylulose [periplasm] -> H+ [cytosol] + L-Xylulose [cytosol]
   Genes: k141_831_32 and k141_831_33 and k141_831_34
   MetaNetX MNXR138930

313. D-xylose transport via ABC system (periplasm) (XYLabcpp)
   ATP [cytosol] + H2O [cytosol] + D-Xylose [periplasm] -> ADP [cytosol] + H+ [cytosol] + Phosphate [cytosol] + D-Xylose [cytosol]
   Genes: k141_831_21 and k141_831_22 and k141_831_23
   Rhea 29899, 29900; MetaNetX MNXR105268

314. D-xylose transport in via proton symport (periplasm) (XYLt2pp)
   H+ [periplasm] + D-Xylose [periplasm] -> H+ [cytosol] + D-Xylose [cytosol]
   Genes: k141_130_2 or k141_463_159 or k141_463_35
   Rhea 28959, 28960; MetaNetX MNXR105271

315. 4-hydroxybenzoate transport out via antiporter (4HBZt3pp)
   4-Hydroxybenzoate [cytosol] + H+ [periplasm] -> 4-Hydroxybenzoate [periplasm] + H+ [cytosol]
   Genes: k141_670_218 and k141_670_219

316. UHBZ1t LPAREN pp RPAREN (UHBZ1t_pp)
   4-Hydroxybenzoate [periplasm] + H+ [periplasm] -> 4-Hydroxybenzoate [cytosol] + H+ [cytosol]
   Genes: k141_391_154
   MetaNetX MNXR105109

317. Autoinducer-2 ABC transporter (AI2abcpp)
   ATP [cytosol] + H2O [cytosol] + (2R,4S)-2-methyl-2,3,3,4-tetrahydroxytetrahydrofuran [periplasm] -> ADP [cytosol] + H+ [cytosol] + (2R,4S)-2-methyl-2,3,3,4-tetrahydroxytetrahydrofuran [cytosol] + Phosphate [cytosol]
   Genes: k141_473_31 and k141_473_32 and k141_473_33 and k141_473_34

318. Quorum signal AI-2 exporter (AI2tpp)
   (2R,4S)-2-methyl-2,3,3,4-tetrahydroxytetrahydrofuran [cytosol] -> (2R,4S)-2-methyl-2,3,3,4-tetrahydroxytetrahydrofuran [periplasm]
   Genes: k141_74_12

319. L-alanine transport via ABC system (periplasm) (ALAabcpp)
   L-Alanine [periplasm] + ATP [cytosol] + H2O [cytosol] -> ADP [cytosol] + L-Alanine [cytosol] + H+ [cytosol] + Phosphate [cytosol]
   Genes: (k141_250_100 and k141_250_98 and k141_250_99 and k141_391_181) or (k141_250_100 and k141_250_94 and k141_250_97 and k141_250_98 and k141_250_99)
   MetaNetX MNXR95703

320. L-alanine export via facilited diffusion (ALAtpp)
   L-Alanine [cytosol] -> L-Alanine [periplasm]
   Genes: k141_463_329

321. L-alanine transport in via proton symport (periplasm) (ALAt2pp)
   L-Alanine [periplasm] + H+ [periplasm] -> L-Alanine [cytosol] + H+ [cytosol]
   Genes: k141_170_4 or k141_839_51 or k141_949_32
   Rhea 29443, 29444; MetaNetX MNXR95704

322. L-alanine transport in via sodium symport (periplasm) (ALAt4pp)
   L-Alanine [periplasm] + Sodium [periplasm] -> L-Alanine [cytosol] + Sodium [cytosol]
   Genes: k141_761_158
   Rhea 29283, 29284; MetaNetX MNXR95692

323. L-arabinose transport via ABC system (periplasm) (ARBabcpp), EC 3.6.3.17
   L-Arabinose [periplasm] + ATP [cytosol] + H2O [cytosol] -> ADP [cytosol] + L-Arabinose [cytosol] + H+ [cytosol] + Phosphate [cytosol]
   Genes: k141_703_288 and k141_703_289 and k141_703_290
   MetaNetX MNXR95935

324. L-arabinose transport via proton antiport (periplasm) (ARBt3ipp)
   L-Arabinose [cytosol] + H+ [periplasm] -> L-Arabinose [periplasm] + H+ [cytosol]
   Genes: k141_473_19
   MetaNetX MNXR95937

325. L-arabinose transport via proton symport (periplasm) (ARBt2rpp)
   L-Arabinose [periplasm] + H+ [periplasm] -> L-Arabinose [cytosol] + H+ [cytosol]
   Genes: k141_463_159
   MetaNetX MNXR95936

326. Lysine/Cadaverine antiporter (periplasm) (CADVtpp)
   1,5-Diaminopentane [cytosol] + H+ [periplasm] + L-Lysine [periplasm] -> 1,5-Diaminopentane [periplasm] + H+ [cytosol] + L-Lysine [cytosol]
   Genes: k141_949_30
   MetaNetX MNXR96445

327. L-lysine transport out via proton antiport (cytoplasm to periplasm) (LYSt3pp)
   H+ [periplasm] + L-Lysine [cytosol] -> H+ [cytosol] + L-Lysine [periplasm]
   Genes: k141_463_61 or k141_610_79
   MetaNetX MNXR101267

328. L-lysine transport via ABC system (periplasm) (LYSabcpp), EC 3.6.3.21
   ATP [cytosol] + H2O [cytosol] + L-Lysine [periplasm] -> ADP [cytosol] + H+ [cytosol] + L-Lysine [cytosol] + Phosphate [cytosol]
   Genes: (k141_670_249 and k141_703_304) or (k141_700_167 and k141_700_168 and k141_700_169) or (k141_610_64 and k141_700_167 and k141_700_168 and k141_700_169) or (k141_610_65 and k141_670_249 and k141_700_165 and k141_700_167) or (k141_700_165 and k141_700_167 and k141_700_168 and k141_700_169)
   Rhea 29887, 29888; MetaNetX MNXR101265

329. L-lysine transport in via proton symport (periplasm) (LYSt2pp)
   H+ [periplasm] + L-Lysine [periplasm] -> H+ [cytosol] + L-Lysine [cytosol]
   Genes: k141_689_94
   Rhea 28911, 28912; MetaNetX MNXR101266

330. Cadmium (Cd+2) transport out via proton antiport (periplasm) (CD2t4pp)
   Cadmium [cytosol] + H+ [periplasm] + Potassium [periplasm] -> Cadmium [periplasm] + H+ [cytosol] + Potassium [cytosol]
   Genes: k141_242_54 or k141_907_9 or (k141_777_81 and k141_907_9)
   MetaNetX MNXR96498

331. Ammonium transport out via K+ antiport (periplasm) (NH4t4pp)
   Potassium [cytosol] + Ammonium [periplasm] -> Potassium [periplasm] + Ammonium [cytosol]
   Genes: k141_391_61
   MetaNetX MNXR101952

332. Cobalt transport out via proton antiporter (periplasm) (COBALTt4pp)
   Co2+ [cytosol] + H+ [periplasm] + Potassium [periplasm] -> Co2+ [periplasm] + H+ [cytosol] + Potassium [cytosol]
   Genes: k141_242_54 or k141_907_9 or (k141_777_81 and k141_907_9)
   MetaNetX MNXR96822

333. Iron(II) transport out via antiport (periplasm) (FE2t4pp)
   Fe2+ [cytosol] + H+ [periplasm] + Potassium [periplasm] -> Fe2+ [periplasm] + H+ [cytosol] + Potassium [cytosol]
   Genes: k141_907_9 or (k141_777_81 and k141_907_9)
   MetaNetX MNXR99507

334. Iron (II) transport via ABC system (GTP) (periplasm) (FE2Gabcpp)
   Fe2+ [periplasm] + GTP [cytosol] + H2O [cytosol] -> Fe2+ [cytosol] + GDP [cytosol] + H+ [cytosol] + Phosphate [cytosol]
   Genes: k141_250_148
   MetaNetX MNXR99502

335. H+/K+ gastric/non-gastric P-ATPase and ABC ATPase (periplasm) (HKtpp), EC 3.6.3.10, 3.6.3.12
   ATP [cytosol] + H2O [cytosol] + Potassium [periplasm] -> ADP [cytosol] + H+ [periplasm] + Potassium [cytosol] + Phosphate [cytosol]
   Genes: k141_242_107 and k141_242_108 and k141_242_109
   Rhea 16777, 16778; MetaNetX MNXR100657

336. Nickel transport out via antiport (periplasm) (NI2t4pp)
   H+ [periplasm] + Potassium [periplasm] + Nickel [cytosol] -> H+ [cytosol] + Potassium [cytosol] + Nickel [periplasm]
   Genes: k141_242_54 or k141_907_9 or (k141_777_81 and k141_907_9)
   MetaNetX MNXR101957

337. Zinc transport out via antiport (periplasm) (ZN2t4pp)
   H+ [periplasm] + Potassium [periplasm] + Zinc [cytosol] -> H+ [cytosol] + Potassium [cytosol] + Zinc [periplasm]
   Genes: k141_242_54 or k141_907_9 or (k141_777_81 and k141_907_9)
   MetaNetX MNXR105279

338. Choline transport via ABC system (periplasm) (CHLabcpp)
   ATP [cytosol] + Choline [periplasm] + H2O [cytosol] -> ADP [cytosol] + Choline [cytosol] + H+ [cytosol] + Phosphate [cytosol]
   Genes: (k141_463_318 and k141_463_319) or (k141_689_120 and k141_689_121) or (k141_689_119 and k141_689_120 and k141_689_121) or (k141_689_118 and k141_689_119 and k141_689_120 and k141_689_121)
   Rhea 38715, 38716; MetaNetX MNXR96691

339. Choline transport via proton antiport (periplasm) (CHLt3pp)
   Choline [cytosol] + H+ [periplasm] -> Choline [periplasm] + H+ [cytosol]
   Genes: k141_703_322

340. Choline transport via proton symport (periplasm) (CHLt2pp)
   Choline [periplasm] + H+ [periplasm] -> Choline [cytosol] + H+ [cytosol]
   Genes: k141_391_195 or k141_703_189
   Rhea 28843, 28844; MetaNetX MNXR96692

341. Choline  sodium cotransport (CHOLt4ipp)
   Choline [periplasm] + Sodium [periplasm] -> Choline [cytosol] + Sodium [cytosol]
   Genes: k141_759_4

342. D-carnitine transport via ABC system (periplasm) (CRNDabcpp)
   ATP [cytosol] + D-Carnitine [periplasm] + H2O [cytosol] -> ADP [cytosol] + D-Carnitine [cytosol] + H+ [cytosol] + Phosphate [cytosol]
   Genes: k141_463_317 and k141_463_318 and k141_463_319
   MetaNetX MNXR96902

343. L-carnitine/D-carnitine antiporter (periplasm) (CRNt8pp)
   D-Carnitine [cytosol] + L-Carnitine [periplasm] -> D-Carnitine [periplasm] + L-Carnitine [cytosol]
   Genes: k141_761_191
   MetaNetX MNXR96909

344. D-carnitine outward transport (H+ antiport) (CRNDt2rpp)
   D-Carnitine [periplasm] + H+ [periplasm] -> D-Carnitine [cytosol] + H+ [cytosol]
   Genes: k141_949_53
   MetaNetX MNXR96903

345. Chromate transport via ABC system (periplasm) (CRO4abcpp)
   ATP [cytosol] + Chromate [periplasm] + H2O [cytosol] -> ADP [cytosol] + Chromate [cytosol] + H+ [cytosol] + Phosphate [cytosol]
   Genes: k141_700_76 and k141_700_77 and k141_700_78 and k141_777_84
   MetaNetX MNXR96912

346. Chromate transport out via proton antiport (cytoplasm to periplasm) (CRO4t3pp)
   Chromate [cytosol] + H+ [periplasm] -> Chromate [periplasm] + H+ [cytosol]
   MetaNetX MNXR96913

347. L-cysteine export via ABC system (cytoplasm to periplasm) (CYSabc2pp), EC 3.6.3.21
   ATP [cytosol] + L-Cysteine [cytosol] + H2O [cytosol] -> ADP [cytosol] + L-Cysteine [periplasm] + H+ [cytosol] + Phosphate [cytosol]
   Genes: k141_580_11 and k141_580_12
   Rhea 29783, 29784; MetaNetX MNXR97026

348. L-cysteine uptake via ABC system (periplasm) (CYSabcpp), EC 3.6.3.21
   ATP [cytosol] + L-Cysteine [periplasm] + H2O [cytosol] -> ADP [cytosol] + L-Cysteine [cytosol] + H+ [cytosol] + Phosphate [cytosol]
   Genes: k141_703_303 and k141_703_304 and k141_703_306
   Rhea 29783, 29784; MetaNetX MNXR97025

349. L-cysteine export via facilitated transport (CYStpp)
   L-Cysteine [cytosol] -> L-Cysteine [periplasm]
   Genes: k141_110_10 or k141_473_14
   Rhea 29655, 29656; MetaNetX MNXR97029

350. D-arabinose transport via ABC system (periplasm) (DARBabcpp)
   D Arabinose [periplasm] + ATP [cytosol] + H2O [cytosol] -> ADP [cytosol] + D Arabinose [cytosol] + H+ [cytosol] + Phosphate [cytosol]
   Genes: k141_703_288 and k141_703_289 and k141_703_290
   MetaNetX MNXR95934

351. D-arabinose transport via proton antiport (periplasm) (DARBt3ipp)
   D Arabinose [cytosol] + H+ [periplasm] -> D Arabinose [periplasm] + H+ [cytosol]
   Genes: k141_473_19
   MetaNetX MNXR97149

352. D-arabinose transport via proton symport (periplasm) (DARBt2rpp)
   D Arabinose [periplasm] + H+ [periplasm] -> D Arabinose [cytosol] + H+ [cytosol]
   Genes: k141_463_159
   MetaNetX MNXR97148

353. Formate transport via proton symport (uptake only, periplasm) (FORt2pp)
   Formate [periplasm] + H+ [periplasm] -> Formate [cytosol] + H+ [cytosol]
   Genes: k141_580_27 or k141_700_129 or k141_700_16
   MetaNetX MNXR99621

354. Formate transport via diffusion (cytoplasm to periplasm) (FORtppi)
   Formate [cytosol] -> Formate [periplasm]
   Genes: k141_580_27 or k141_700_16
   Rhea 29679, 29680; MetaNetX MNXR99620

355. Oxalate:Formate antiporter (periplasm) (OXFOt4pp)
   Formate [cytosol] + Oxalate [periplasm] <-> Formate [periplasm] + Oxalate [cytosol]
   Genes: k141_831_2
   MetaNetX MNXR102242

356. Glycine betaine transport via ABC system (periplasm) (GLYBabcpp)
   ATP [cytosol] + Glycine betaine [periplasm] + H2O [cytosol] -> ADP [cytosol] + Glycine betaine [cytosol] + H+ [cytosol] + Phosphate [cytosol]
   Genes: (k141_463_318 and k141_463_319) or (k141_689_120 and k141_689_121) or (k141_463_317 and k141_463_318 and k141_463_319) or (k141_689_119 and k141_689_120 and k141_689_121) or (k141_689_118 and k141_689_119 and k141_689_120 and k141_689_121)
   Rhea 32783, 32784; MetaNetX MNXR100314

357. Glycine betaine transport via proton antiport (periplasm) (GLYBt3pp)
   Glycine betaine [cytosol] + H+ [periplasm] -> Glycine betaine [periplasm] + H+ [cytosol]
   Genes: k141_703_322

358. Glycine betaine transport via proton symport (periplasm) (GLYBt2pp)
   Glycine betaine [periplasm] + H+ [periplasm] -> Glycine betaine [cytosol] + H+ [cytosol]
   Genes: k141_703_189 or k141_949_53
   MetaNetX MNXR100315

359. Betaine transport  sodium symport (GLYBti4pp)
   Glycine betaine [periplasm] + Sodium [periplasm] -> Glycine betaine [cytosol] + Sodium [cytosol]
   Genes: k141_759_4

360. Glycine transport in via proton symport (periplasm) (GLYt2pp)
   Glycine [periplasm] + H+ [periplasm] -> Glycine [cytosol] + H+ [cytosol]
   Genes: k141_170_4 or k141_703_189 or k141_839_51
   Rhea 28899, 28900; MetaNetX MNXR100368

361. Glycine transport via facillitated diffusion (GLYtpp)
   Glycine [cytosol] <-> Glycine [periplasm]
   Genes: k141_777_94

362. Glycine transport in via sodium symport (periplasm) (GLYt4pp)
   Glycine [periplasm] + Sodium [periplasm] -> Glycine [cytosol] + Sodium [cytosol]
   Genes: k141_761_158
   MetaNetX MNXR100351

363. Guanosine transport in via proton symport (periplasm) (GSNt2pp)
   Guanosine [periplasm] + H+ [periplasm] -> Guanosine [cytosol] + H+ [cytosol]
   Genes: k141_463_11
   MetaNetX MNXR100434

364. Guanosine transport out via proton antiport (periplasm) (GSNt3pp)
   Guanosine [cytosol] + H+ [periplasm] -> Guanosine [periplasm] + H+ [cytosol]
   Genes: k141_130_13

365. Glutathione export via ABC system (cytoplasm to periplasm) (GTHRDabc2pp)
   ATP [cytosol] + Reduced glutathione [cytosol] + H2O [cytosol] -> ADP [cytosol] + Reduced glutathione [periplasm] + H+ [cytosol] + Phosphate [cytosol]
   Genes: k141_391_63 or (k141_580_11 and k141_580_12)
   Rhea 29787, 29788; MetaNetX MNXR100447

366. Reduced glutathione via ABC system (periplasm) (GTHRDabcpp)
   ATP [cytosol] + Reduced glutathione [periplasm] + H2O [cytosol] -> ADP [cytosol] + Reduced glutathione [cytosol] + H+ [cytosol] + Phosphate [cytosol]
   Genes: k141_610_28 and k141_610_29 and k141_610_30 and k141_610_31
   Rhea 29787, 29788; MetaNetX MNXR100448

367. L-isoleucine transport via ABC system (periplasm) (ILEabcpp)
   ATP [cytosol] + H2O [cytosol] + L-Isoleucine [periplasm] -> ADP [cytosol] + H+ [cytosol] + L-Isoleucine [cytosol] + Phosphate [cytosol]
   Genes: (k141_250_100 and k141_250_94 and k141_250_98 and k141_250_99) or (k141_670_246 and k141_670_247 and k141_670_248 and k141_670_249) or (k141_250_100 and k141_250_94 and k141_250_97 and k141_250_98 and k141_250_99) or (k141_250_100 and k141_250_96 and k141_250_97 and k141_250_98 and k141_250_99)
   Rhea 29819, 29820; MetaNetX MNXR100821

368. L-isoleucine transport out via proton antiport (periplasm) (ILEt3pp)
   H+ [periplasm] + L-Isoleucine [cytosol] -> H+ [cytosol] + L-Isoleucine [periplasm]
   Genes: k141_949_22

369. L-isoleucine reversible transport via proton symport (periplasm) (ILEt2rpp)
   H+ [periplasm] + L-Isoleucine [periplasm] -> H+ [cytosol] + L-Isoleucine [cytosol]
   Genes: k141_391_113
   MetaNetX MNXR100822

370. Inosine transport in via proton symport (periplasm) (INSt2pp)
   H+ [periplasm] + Inosine [periplasm] -> H+ [cytosol] + Inosine [cytosol]
   Genes: k141_463_11 or k141_700_97
   Rhea 29963, 29964; MetaNetX MNXR100850

371. Inosine transport out via proton antiport (perisplasm) (INSt3pp)
   H+ [periplasm] + Inosine [cytosol] -> H+ [cytosol] + Inosine [periplasm]
   Genes: k141_130_13

372. Lactose transport via proton aniport (periplasm) (LCTSt3ipp)
   H+ [periplasm] + Lactose [cytosol] -> H+ [cytosol] + Lactose [periplasm]
   Genes: k141_473_19 or k141_689_80
   Rhea 28863, 28864; MetaNetX MNXR101026

373. Lactose transport via proton symport (periplasm) (LCTStpp)
   H+ [periplasm] + Lactose [periplasm] -> H+ [cytosol] + Lactose [cytosol]
   Genes: k141_391_164
   Rhea 28867, 28868; MetaNetX MNXR101025

374. L-leucine transport via ABC system (periplasm) (LEUabcpp)
   ATP [cytosol] + H2O [cytosol] + L-Leucine [periplasm] -> ADP [cytosol] + H+ [cytosol] + L-Leucine [cytosol] + Phosphate [cytosol]
   Genes: (k141_250_100 and k141_250_94 and k141_250_98 and k141_250_99) or (k141_250_100 and k141_250_97 and k141_250_98 and k141_250_99) or (k141_250_100 and k141_250_98 and k141_250_99 and k141_391_181) or (k141_670_246 and k141_670_247 and k141_670_248 and k141_670_249) or (k141_250_100 and k141_250_94 and k141_250_97 and k141_250_98 and k141_250_99) or (k141_250_100 and k141_250_96 and k141_250_97 and k141_250_98 and k141_250_99)
   Rhea 29807, 29808; MetaNetX MNXR101054

375. L-leucine transport out via proton antiport (periplasm) (LEUt3pp)
   H+ [periplasm] + L-Leucine [cytosol] -> H+ [cytosol] + L-Leucine [periplasm]
   Genes: k141_703_185 or k141_949_22

376. L-leucine reversible transport via proton symport (periplasm) (LEUt2rpp)
   H+ [periplasm] + L-Leucine [periplasm] -> H+ [cytosol] + L-Leucine [cytosol]
   Genes: k141_391_113
   MetaNetX MNXR101055

377. Melibiose transport in via symport (periplasm) (MELIBt2pp)
   H+ [periplasm] + Melibiose [periplasm] -> H+ [cytosol] + Melibiose [cytosol]
   Genes: k141_391_164 or k141_949_43
   MetaNetX MNXR138587

378. Melibiose transport in via antiport (periplasm) (MELIBt3ipp)
   H+ [periplasm] + Melibiose [cytosol] -> H+ [cytosol] + Melibiose [periplasm]
   Genes: k141_473_19
   MetaNetX MNXR138588

379. L-methionine transport via ABC system (periplasm) (METabcpp)
   ATP [cytosol] + H2O [cytosol] + L-Methionine [periplasm] -> ADP [cytosol] + H+ [cytosol] + L-Methionine [cytosol] + Phosphate [cytosol]
   Genes: (k141_761_344 and k141_761_345) or (k141_761_343 and k141_761_344 and k141_761_345) or (k141_670_246 and k141_670_247 and k141_670_248 and k141_670_249)
   Rhea 29779, 29780; MetaNetX MNXR101489

380. L-methionine tranport out via proton antiport (periplasm) (METt3pp)
   H+ [periplasm] + L-Methionine [cytosol] -> H+ [cytosol] + L-Methionine [periplasm]
   Genes: k141_703_185 or k141_949_22

381. Manganese transport in via permease (no H+) (MN2tipp)
   Manganese [cytosol] -> Manganese [periplasm]
   Genes: k141_703_210

382. Manganese (Mn+2) transport in via proton symport (periplasm) (MNt2pp)
   H+ [periplasm] + Manganese [periplasm] -> H+ [cytosol] + Manganese [cytosol]
   Genes: k141_700_98 or (k141_560_69 and k141_560_70 and k141_560_71)
   Rhea 29007, 29008; MetaNetX MNXR101681

383. Protoheme transport via ABC system  periplasm to cytosol (PHEME2abcpp)
   ATP [cytosol] + H2O [cytosol] + Protoheme [periplasm] -> ADP [cytosol] + H+ [cytosol] + Protoheme [cytosol] + Phosphate [cytosol]
   Genes: k141_250_13 and k141_250_14 and k141_250_18

384. Protoheme transport via ABC system (periplasm) (PHEMEabcpp), EC 3.6.3.41
   ATP [cytosol] + H2O [cytosol] + Protoheme [cytosol] -> ADP [cytosol] + H+ [cytosol] + Protoheme [periplasm] + Phosphate [cytosol]
   Genes: (k141_689_51 and k141_689_52 and k141_689_53) or (k141_689_51 and k141_689_52 and k141_689_53 and k141_689_54 and k141_689_55)
   Rhea 19261, 19262; MetaNetX MNXR102624

385. L-phenylalanine reversible transport via proton symport (periplasm) (PHEt2rpp)
   H+ [periplasm] + L-Phenylalanine [periplasm] -> H+ [cytosol] + L-Phenylalanine [cytosol]
   Genes: k141_250_80 or k141_545_10 or k141_761_259 or k141_907_8
   Rhea 28923, 28924; MetaNetX MNXR102635

386. L-phenylalanine transport out (periplasm) (PHEtipp)
   L-Phenylalanine [cytosol] -> L-Phenylalanine [periplasm]
   Genes: k141_545_10

387. L-serine reversible transport via proton symport (periplasm) (SERt2rpp)
   H+ [periplasm] + L-Serine [periplasm] -> H+ [cytosol] + L-Serine [cytosol]
   Genes: k141_463_202 or k141_670_104
   Rhea 28887, 28888; MetaNetX MNXR104352

388. L-serine export via facilitated transport (SERtpp)
   L-Serine [cytosol] -> L-Serine [periplasm]
   Genes: k141_473_14

389. L-serine via sodium symport (periplasm) (SERt4pp)
   Sodium [periplasm] + L-Serine [periplasm] -> Sodium [cytosol] + L-Serine [cytosol]
   Genes: k141_670_79
   Rhea 29575, 29576; MetaNetX MNXR104346

390. Spermidine transport via ABC system (periplasm) (SPMDabcpp), EC 3.6.3.31
   ATP [cytosol] + H2O [cytosol] + Spermidine [periplasm] -> ADP [cytosol] + H+ [cytosol] + Phosphate [cytosol] + Spermidine [cytosol]
   Genes: (k141_105_3 and k141_610_57) or (k141_273_36 and k141_273_37) or (k141_273_36 and k141_273_37 and k141_273_39) or (k141_105_2 and k141_105_3 and k141_365_28 and k141_365_29) or (k141_273_36 and k141_273_37 and k141_273_38 and k141_273_39)
   Rhea 29999, 30000; MetaNetX MNXR104494

391. Spermidine transport out via proton antiport (periplasm) (SPMDt3pp)
   H+ [periplasm] + Spermidine [cytosol] -> H+ [cytosol] + Spermidine [periplasm]
   Genes: k141_74_13 and k141_74_14
   Rhea 28735, 28736; MetaNetX MNXR104497

392. L-threonine transport via ABC system (periplasm) (THRabcpp)
   ATP [cytosol] + H2O [cytosol] + L-Threonine [periplasm] -> ADP [cytosol] + H+ [cytosol] + Phosphate [cytosol] + L-Threonine [cytosol]
   Genes: (k141_250_100 and k141_250_94 and k141_250_97 and k141_250_98 and k141_250_99) or (k141_250_100 and k141_250_96 and k141_250_97 and k141_250_98 and k141_250_99)
   MetaNetX MNXR104849

393. L-threonine efflux transport via proton antiport (periplasm) (THRt2pp)
   H+ [periplasm] + L-Threonine [cytosol] -> H+ [cytosol] + L-Threonine [periplasm]
   Genes: k141_610_9 or k141_839_26
   Rhea 28995, 28996; MetaNetX MNXR104851

394. L-threonine reversible transport via proton symport (periplasm) (THRt2rpp)
   H+ [periplasm] + L-Threonine [periplasm] -> H+ [cytosol] + L-Threonine [cytosol]
   Genes: k141_670_104
   Rhea 28883, 28884; MetaNetX MNXR104850

395. L-threonine  via sodium symport (periplasm) (THRt4pp)
   Sodium [periplasm] + L-Threonine [periplasm] -> Sodium [cytosol] + L-Threonine [cytosol]
   Genes: k141_670_79
   MetaNetX MNXR104842

396. L-tryptophan reversible transport via proton symport (periplasm) (TRPt2rpp)
   H+ [periplasm] + L-Tryptophan [periplasm] -> H+ [cytosol] + L-Tryptophan [cytosol]
   Genes: k141_250_80 or k141_518_44 or k141_545_10 or k141_670_147 or k141_761_259
   Rhea 28879, 28880; MetaNetX MNXR104950

397. L-tryptophan transport out (periplasm) (TRPtipp)
   L-Tryptophan [cytosol] -> L-Tryptophan [periplasm]
   Genes: k141_545_10

398. L-tyrosine reversible transport via proton symport (periplasm) (TYRt2rpp)
   H+ [periplasm] + L-Tyrosine [periplasm] -> H+ [cytosol] + L-Tyrosine [cytosol]
   Genes: k141_250_80 or k141_545_10 or k141_703_296 or k141_761_259 or k141_907_8
   Rhea 28875, 28876; MetaNetX MNXR105003

399. L-tyrosine transport out (periplasm) (TYRtipp)
   L-Tyrosine [cytosol] -> L-Tyrosine [periplasm]
   Genes: k141_545_10

400. L-valine transport via ABC system (periplasm) (VALabcpp)
   ATP [cytosol] + H2O [cytosol] + L-Valine [periplasm] -> ADP [cytosol] + H+ [cytosol] + Phosphate [cytosol] + L-Valine [cytosol]
   Genes: (k141_250_100 and k141_250_94 and k141_250_98 and k141_250_99) or (k141_670_246 and k141_670_247 and k141_670_248 and k141_670_249) or (k141_250_100 and k141_250_94 and k141_250_97 and k141_250_98 and k141_250_99) or (k141_250_100 and k141_250_96 and k141_250_97 and k141_250_98 and k141_250_99)
   Rhea 29803, 29804; MetaNetX MNXR105187

401. L-valine transport out via proton antiport (periplasm) (VALt3pp)
   H+ [periplasm] + L-Valine [cytosol] -> H+ [cytosol] + L-Valine [periplasm]
   Genes: k141_949_22 or (k141_463_314 and k141_463_315)

402. L-valine reversible transport via proton symport (periplasm) (VALt2rpp)
   H+ [periplasm] + L-Valine [periplasm] -> H+ [cytosol] + L-Valine [cytosol]
   Genes: k141_391_113 or (k141_463_314 and k141_463_315)
   MetaNetX MNXR105188